Citrate cycle (TCA cycle) in Roseobacter litoralis (strain ATCC 49566 / DSM 6996 / JCM 21268 / NBRC 15278 / OCh 149)
Subsystem of Path2Models BMID000000141120, a genome-scale metabolic model of Roseobacter litoralis (strain ATCC 49566 / DSM 6996 / JCM 21268 / NBRC 15278 / OCh 149). It holds 26 reactions and 41 genes.
The model assigns no subsystems; reactions are grouped by the KEGG pathway of their KEGG reaction, so a group may be only a fragment of its pathway. Arrows are two-way because the pipeline did not curate directions.

reaction | equation | compartment | EC | gene rule | PMID
oxalosuccinate carboxy-lyase (2-oxoglutarate-forming) | H(+) + oxalatosuccinate(3-) <=> CO(2) + 2-oxoglutarate | intracellular | 1.1.1.41, 1.1.1.42, 4.1.1.- | RLO149_c013370 or RLO149_c018470 or MetaCyc_GJEH_1328_MONOMER or MetaCyc_GJEH_1835_MONOMER | -
R00621 | 2 H(+) + 2-oxoglutarate + Thiamine diphosphate <=> CO(2) + 3-Carboxy-1-hydroxypropyl-ThPP | intracellular | 1.2.4.2 | RLO149_c030990 or RLO149_c007920 or RLO149_c014350 or RLO149_c031000 or RLO149_c031040 | -
R03316 | [Dihydrolipoyllysine-residue succinyltransferase] S-succinyldihydrolipoyllysine + Thiamine diphosphate <=> 3-Carboxy-1-hydroxypropyl-ThPP + Enzyme N6-(lipoyl)lysine | intracellular | 1.2.4.2 | RLO149_c030990 or RLO149_c007920 or RLO149_c014350 or RLO149_c031000 or RLO149_c031040 | -
R03270 | H(+) + [Dihydrolipoyllysine-residue acetyltransferase] S-acetyldihydrolipoyllysine + Thiamine diphosphate <=> 2-Hydroxyethyl-ThPP + Enzyme N6-(lipoyl)lysine | intracellular | 1.2.4.1 | RLO149_c014190 or RLO149_c014200 or RLO149_c032410 or RLO149_c032630 or RLO149_c032640 or RLO149_c007920 or RLO149_c014180 or RLO149_c014350 or RLO149_c031040 or RLO149_c032620 | -
pyruvate:thiamin diphosphate acetaldehydetransferase (decarboxylating) | H(+) + H(+) + pyruvate + Thiamine diphosphate <=> CO(2) + 2-Hydroxyethyl-ThPP | intracellular | 1.2.4.1, 2.2.1.6, 4.1.1.1 | RLO149_c014190 or RLO149_c014200 or RLO149_c032410 or RLO149_c032630 or RLO149_c032640 or RLO149_c001140 or RLO149_c016270 or RLO149_c016280 or RLO149_c030380 or RLO149_c007920 or RLO149_c014180 or RLO149_c014350 or RLO149_c031040 or RLO149_c032620 or MetaCyc_GJEH_1408_MONOMER or MetaCyc_GJEH_1409_MONOMER | -
ATP:oxaloacetate carboxy-lyase (transphosphorylating;phosphoenolpyruvate-forming) | CO(2) + ADP + phosphoenolpyruvate <=> ATP + oxaloacetate | intracellular | 4.1.1.49 | RLO149_c034090 or MetaCyc_GJEH_3389_MONOMER | -
acetyl-CoA:oxaloacetate C-acetyltransferase (thioester-hydrolysing) | H2O + acetyl-CoA(4-) + oxaloacetate <=> H(+) + CoA + citrate | intracellular | 2.3.3.1, 2.3.3.3, 4.1.3.7 | RLO149_c024390 or MetaCyc_GJEH_2423_MONOMER | -
citrate hydro-lyase (cis-aconitate-forming) | H2O + cis-aconitate(3-) <=> citrate | intracellular | 4.2.1.3, 4.2.1.4 | RLO149_c020000 or MetaCyc_GJEH_1986_MONOMER | -
acetyl-CoA:oxaloacetate C-acetyltransferase [(pro-S)-carboxymethyl-forming, ADP-phosphorylating] | CoA + citrate + ATP <=> acetyl-CoA(4-) + oxaloacetate + ADP + phosphate | intracellular | 2.3.3.8, 4.1.3.6 | RLO149_c024390 | -
acetyl-CoA:enzyme N6-(dihydrolipoyl)lysine S-acetyltransferase | dihydrolipoylprotein + acetyl-CoA(4-) <=> CoA + [Dihydrolipoyllysine-residue acetyltransferase] S-acetyldihydrolipoyllysine | intracellular | 2.3.1.12 | RLO149_c014180 or RLO149_c032620 or RLO149_c007920 or RLO149_c014190 or RLO149_c014200 or RLO149_c014350 or RLO149_c031040 or RLO149_c032410 or RLO149_c032630 or RLO149_c032640 | -
pyruvate:ferredoxin 2-oxidoreductase (CoA-acetylating) | H(+) + CO(2) + reduced ferredoxin + acetyl-CoA(4-) <=> CoA + oxidized ferredoxin + pyruvate | intracellular | 1.2.7.-, 1.2.7.1 | RLO149_c007920 or RLO149_c014180 or RLO149_c014190 or RLO149_c014200 or RLO149_c014350 or RLO149_c031040 or RLO149_c032410 or RLO149_c032620 or RLO149_c032630 or RLO149_c032640 | -
2-oxoglutarate:ferredoxin oxidoreductase (decarboxylating) | 2 H(+) + CO(2) + 2 reduced ferredoxin + succinyl-CoA(5-) <=> CoA + 2 oxidized ferredoxin + 2-oxoglutarate | intracellular | 1.2.7.3 | RLO149_c007920 or RLO149_c014350 or RLO149_c030990 or RLO149_c031000 or RLO149_c031040 | -
Isocitrate:NAD+ oxidoreductase (decarboxylating) | NAD(+) + isocitrate(3-) <=> NADH(2-) + CO(2) + 2-oxoglutarate | intracellular | 1.1.1.286, 1.1.1.41 | RLO149_c013370 or RLO149_c018470 | -
GTP:oxaloacetate carboxy-lyase (adding GTP;phosphoenolpyruvate-forming) | H(+) + oxaloacetate + GTP <=> CO(2) + GDP(2-) + phosphoenolpyruvate | intracellular | 4.1.1.32 | RLO149_c034090 | -
ITP:oxaloacetate carboxy-lyase (adding ITP; phosphoenolpyruvate-forming) | H(+) + CO(2) + phosphoenolpyruvate + IDP <=> ITP(3-) + oxaloacetate | intracellular | 4.1.1.32, 4.1.1.49 | RLO149_c034090 | -
Succinate:CoA ligase (IDP-forming) | H(+) + phosphate + IDP + succinyl-CoA(5-) <=> CoA + succinate(2-) + ITP(3-) | intracellular | 6.2.1.4 | RLO149_c030930 or RLO149_c030970 | -
Succinate:CoA ligase (ADP-forming) | ADP + phosphate + succinyl-CoA(5-) <=> CoA + succinate(2-) + ATP | intracellular | 6.2.1.4, 6.2.1.5 | RLO149_c030930 or RLO149_c030970 | -
Succinate:CoA ligase (GDP-forming) | H(+) + CoA + succinate(2-) + GTP <=> GDP(2-) + phosphate + succinyl-CoA(5-) | intracellular | 6.2.1.4 | RLO149_c030930 or RLO149_c030970 | -
succinyl-CoA:enzyme N6-(dihydrolipoyl)lysine S-succinyltransferase | dihydrolipoylprotein + succinyl-CoA(5-) <=> CoA + [Dihydrolipoyllysine-residue succinyltransferase] S-succinyldihydrolipoyllysine | intracellular | 2.3.1.61 | RLO149_c031000 or RLO149_c007920 or RLO149_c014350 or RLO149_c030990 or RLO149_c031040 | -
Succinate:ubiquinone oxidoreductase | succinate(2-) + Ubiquinone <=> Ubiquinol + fumarate(2-) | intracellular | 1.3.5.1 | RLO149_c030780 or RLO149_c030800 or RLO149_c030810 or RLO149_c030820 | -
(S)-malate hydro-lyase (fumarate-forming) | H2O + fumarate(2-) <=> (S)-malate | intracellular | 4.2.1.2 | RLO149_c022460 or MetaCyc_GJEH_2230_MONOMER | -
(S)-malate:NAD+ oxidoreductase | H(+) + NADH(2-) + oxaloacetate <=> NAD(+) + (S)-malate | intracellular | 1.1.1.299, 1.1.1.37, 1.1.1.38 | RLO149_c030910 or MetaCyc_GJEH_3075_MONOMER | -
enzyme N6-(dihydrolipoyl)lysine:NAD+ oxidoreductase | H(+) + NADH(2-) + Enzyme N6-(lipoyl)lysine <=> dihydrolipoylprotein + NAD(+) | intracellular | 1.8.1.4 | RLO149_c007920 or RLO149_c014350 or RLO149_c031040 or RLO149_c030990 or RLO149_c031000 or RLO149_c015130 or RLO149_c014180 or RLO149_c014190 or RLO149_c014200 or RLO149_c032410 or RLO149_c032620 or RLO149_c032630 or RLO149_c032640 | -
Pyruvate:carbon-dioxide ligase (ADP-forming) | pyruvate + ATP + bicarbonate <=> H(+) + oxaloacetate + ADP + phosphate | intracellular | 6.4.1.1 | RLO149_c025870 or MetaCyc_GJEH_2571_MONOMER | -
Isocitrate:NADP+ oxidoreductase | H(+) + oxalatosuccinate(3-) + NADPH <=> NADP(+) + isocitrate(3-) | intracellular | 1.1.1.42 | RLO149_c013370 or RLO149_c018470 | -
isocitrate hydro-lyase (cis-aconitate-forming) | H2O + cis-aconitate(3-) <=> isocitrate(3-) | intracellular | 4.2.1.3 | RLO149_c020000 | -

Genes: RLO149_c014190, RLO149_c014200, RLO149_c032410, RLO149_c032630, RLO149_c032640, RLO149_c001140, RLO149_c016270, RLO149_c016280, RLO149_c030380, RLO149_c007920, RLO149_c014180, RLO149_c014350, RLO149_c031040, RLO149_c032620, MetaCyc_GJEH_1408_MONOMER, MetaCyc_GJEH_1409_MONOMER, RLO149_c030990, RLO149_c031000, RLO149_c015130, RLO149_c034090, MetaCyc_GJEH_3389_MONOMER, RLO149_c030930, RLO149_c030970, RLO149_c013370, RLO149_c018470, MetaCyc_GJEH_1328_MONOMER, MetaCyc_GJEH_1835_MONOMER, RLO149_c022460, MetaCyc_GJEH_2230_MONOMER, RLO149_c020000, MetaCyc_GJEH_1986_MONOMER, RLO149_c024390, MetaCyc_GJEH_2423_MONOMER, RLO149_c030910, MetaCyc_GJEH_3075_MONOMER, RLO149_c025870, MetaCyc_GJEH_2571_MONOMER, RLO149_c030780, RLO149_c030800, RLO149_c030810, RLO149_c030820